Path2Models BMID000000141374: Sesquiterpenoid and triterpenoid biosynthesis
Organism: Bacillus weihenstephanensis (strain KBAB4)
4 reactions and 2 genes.
The model assigns no subsystems; reactions are grouped by the KEGG pathway of their KEGG reaction, so a group may be only a fragment of its pathway. Arrows are two-way because the pipeline did not curate directions.

1. squalene mutase (cyclizing), EC 5.4.99.17
   squalene ⇌ hop-22(29)-ene  (intracellular)
   Genes: BcerKBAB4_3260
   KEGG R07322

2. squalene mutase (cyclizing), EC 4.2.1.129, 5.4.99.17
   H2O + squalene ⇌ hopan-22-ol  (intracellular)
   Genes: BcerKBAB4_3260
   KEGG R07323

3. (S)-squalene-2,3-epoxide hydro-lyase (dammarenediol-II forming), EC 4.2.1.125
   (S)-2,3-epoxysqualene + H2O ⇌ dammarenediol-II  (intracellular)
   Genes: MetaCyc_GHRU_3375_MONOMER
   KEGG R09701

4. 2-trans,6-trans-farnesol:NADP+ 1-oxidoreductase, EC 1.1.1.216
   H(+) + (2E,6E)-farnesal + NADPH ⇌ (2E,6E)-farnesol + NADP(+)  (intracellular)
   KEGG R03264